Blautia obeum ATCC 29174 (cgj-tang/MAMBO_MCMC_run): Valine, leucine and isoleucine degradation
Organism: Blautia obeum ATCC 29174
3 reactions and 1 gene.
The model file names no subsystems; reactions are grouped by the subsystem or pathway that their identifiers have in BiGG, VMH, KEGG or MetaCyc, so a group may be only a fragment of its pathway.

reaction | equation | compartment | EC | gene rule | PMID
OIVD1r: 2-oxoisovalerate dehydrogenase (acylating; 4-methyl-2-oxopentaoate) | 4-methyl-2-oxopentanoate + CoA + NAD+ ⇌ CO2 + Isovaleryl-CoA + NADH | cytosol | 1.2.1.25 | Unknown [g14] | -
OIVD2: 2-oxoisovalerate dehydrogenase (acylating; 3-methyl-2-oxobutanoate) | 3-methyl-2-oxobutanoate + CoA + NAD+ → CO2 + isobutyryl-CoA(4-) + NADH | cytosol | 1.2.1.25 | - | -
OIVD3: 2-oxoisovalerate dehydrogenase (acylating; 3-methyl-2-oxopentanoate) | 3-methyl-2-oxopentanoate + CoA + NAD+ → 2-methylbutanoyl-CoA(4-) + CO2 + NADH | cytosol | 1.2.1.25 | Unknown [g14] | -